Phosphatidylethanolamine Biosynthesis PE(22:5(7Z,10Z,13Z,16Z,19Z)/22:6(4Z,7Z,10Z,13Z,16Z,19Z)) (SMP0015806, PW016678)

Organism: Homo sapiens
Category: Metabolite Pathway / Metabolic

Steps:
1. Ethanolamine + Adenosine triphosphate => Adenosine diphosphate + Hydrogen Ion + O-Phosphoethanolamine; catalysed by Choline kinase alpha (CHKA); EC 2.7.1.82
2. Cytidine triphosphate + O-Phosphoethanolamine => CDP-Ethanolamine + Pyrophosphate; catalysed by Ethanolamine-phosphate cytidylyltransferase (PCYT2); EC 2.7.7.14
3. CDP-Ethanolamine + DG(22:5(7Z,10Z,13Z,16Z,19Z)/22:6(4Z,7Z,10Z,13Z,16Z,19Z)/0:0) => Cytidine monophosphate + PE(22:5(7Z,10Z,13Z,16Z,19Z)/22:6(4Z,7Z,10Z,13Z,16Z,19Z)); catalysed by Choline/ethanolaminephosphotransferase 1 (CEPT1)
4. PC(22:5(7Z,10Z,13Z,16Z,19Z)/22:6(4Z,7Z,10Z,13Z,16Z,19Z)) + L-Serine => Choline + PS(22:5(7Z,10Z,13Z,16Z,19Z)/22:6(4Z,7Z,10Z,13Z,16Z,19Z)); catalysed by Phosphatidylserine synthase 1 (PTDSS1); EC 2.7.8.-
5. PS(22:5(7Z,10Z,13Z,16Z,19Z)/22:6(4Z,7Z,10Z,13Z,16Z,19Z)) => PE(22:5(7Z,10Z,13Z,16Z,19Z)/22:6(4Z,7Z,10Z,13Z,16Z,19Z)) + Carbon dioxide; catalysed by Phosphatidylserine decarboxylase proenzyme (PISD)

Linked pathways:
Phosphatidylcholine Biosynthesis via PC(22:5(7Z,10Z,13Z,16Z,19Z)/22:6(4Z,7Z,10Z,13Z,16Z,19Z))

Proteins:
Phosphatidylserine synthase 1 (PTDSS1, P48651); Phosphatidylserine decarboxylase proenzyme (PISD, Q9UG56); Ethanolamine-phosphate cytidylyltransferase (PCYT2, Q99447); Choline/ethanolaminephosphotransferase 1 (CEPT1, Q9Y6K0); Choline kinase alpha (CHKA, P35790)

Metabolites:
Adenosine diphosphate; Adenosine triphosphate; CDP-Ethanolamine; Carbon dioxide; Choline; Cytidine monophosphate; Cytidine triphosphate; DG(22:5(7Z,10Z,13Z,16Z,19Z)/22:6(4Z,7Z,10Z,13Z,16Z,19Z)/0:0); Ethanolamine; Hydrogen Ion; L-Serine; O-Phosphoethanolamine; PC(22:5(7Z,10Z,13Z,16Z,19Z)/22:6(4Z,7Z,10Z,13Z,16Z,19Z)); PE(22:5(7Z,10Z,13Z,16Z,19Z)/22:6(4Z,7Z,10Z,13Z,16Z,19Z)); PS(22:5(7Z,10Z,13Z,16Z,19Z)/22:6(4Z,7Z,10Z,13Z,16Z,19Z)); Pyrophosphate

Description:
Phosphatidylethanolamines (PE) are a class of phospholipids that incorporate a phosphoric acid headgroup into a diacylglycerol backbone. They are the second most abundant phospholipid in eukaryotic cell membranes, and contrary to phosphatidylcholine, it is concentrated with phosphatidylserine in the cell membrane's inner leaflet. In Homo sapiens, there exist two phosphatidylethanolamine biosynthesis pathways. In the visualization, all enzymes that are dark green in colour are membrane-localized. The first pathway synthesizes phosphatidylethanolamine from ethanolamine via the Kennedy pathway. First, the cytosol-localized enzyme choline/ethanolamine kinase catalyzes the conversion of choline into phosphocholine. Second, choline-phosphate cytidylyltransferase, localized to the endoplasmic reticulum membrane, catalyzes the conversion of phosphocholine to CDP-choline. Last, choline/ethanolaminephosphotransferase catalyzes phosphatidylcholine biosynthesis from CDP-choline. It requires either magnesium or manganese ions as cofactors. Phosphatidylethanolamine is also synthesized from phosphatidylserine at the mitochondrial inner membrane by phosphatidylserine decarboxylase. Phosphatidylserine, itself, is synthesized using a base-exchange reaction with phosphatidylcholine. This reaction is catalyzed by phosphatidylserine synthase which is located in the endoplasmic reticulum membrane.

References:
PMID 22791820, PMID 10893425, PMID 19915674, PMID 1618328, PMID 16554811, PMID 15489334, PMID 9083101, PMID 14702039